Lactobacillus backii strain TMW 1.1992 (Tjmoutinho/Lactobacillus): Taurine and hypotaurine metabolism
Organism: Loigolactobacillus backii
3 reactions and 5 genes.
The model file names no subsystems; reactions are grouped by the subsystem or pathway that their identifiers have in BiGG, VMH, KEGG or MetaCyc, so a group may be only a fragment of its pathway.

1. ATP:acetate phosphotransferase (rxn00225_c), EC 2.7.2.1, 2.7.2.15
   ATP + Acetate ⇌ ADP + Acetylphosphate  (cytosol)
   Genes: 375175_._22_._peg_._1883 or 375175_._22_._peg_._2125 or 375175_._22_._peg_._541

2. acetyl-CoA:phosphate acetyltransferase (rxn00173_c), EC 2.3.1.8
   Phosphate + Acetyl-CoA ⇌ CoA + Acetylphosphate  (cytosol)
   Genes: 375175_._22_._peg_._515

3. L-arginine:taurine amidinotransferase (rxn14301_c), EC 2.1.4.1
   L-Arginine + Taurine ⇌ Ornithine + Taurocyamine  (cytosol)
   Genes: 375175_._22_._peg_._133

Genes: 375175_._22_._peg_._1883, 375175_._22_._peg_._2125, 375175_._22_._peg_._541, 375175_._22_._peg_._133, 375175_._22_._peg_._515